blankName (saracardoso/Metabolic_Models): Pool reactions
Organism: Homo sapiens
25 reactions and 19 genes.

reaction | equation | compartment | EC | gene rule | PMID
MAR00010 | 1-acylglycerol-VLDL pool + H2O -> glycerol + fatty acid-VLDL pool | cytosol | 3.1.1.23 | MGLL or ABHD12 or ABHD6 | - Closed in the default model.
MAR00011 | 0.5 fatty acid-chylomicron pool + 0.5 fatty acid-VLDL pool -> fatty acid-uptake pool | extracellular | - | - | - Closed in the default model.
MAR00012 | fatty acid-uptake pool -> 0.0001 (10Z)-heptadecenoic acid + 0.0001 (11Z,14Z)-eicosadienoic acid + 0.0001 (11Z,14Z,17Z)-eicosatrienoic acid + 0.0001 (13Z)-eicosenoic acid + 0.0001 (13Z)-octadecenoic acid + 0.0001 (13Z,16Z)-docosadienoic acid + 0.0001 (4Z,7Z,10Z,13Z,16Z)-DPA + 0.0001 (6Z,9Z)-octadecadienoic acid + 0.0001 (6Z,9Z,12Z,15Z,18Z)-TPA + 0.0001 (6Z,9Z,12Z,15Z,18Z,21Z)-THA + 0.0001 (7Z)-octadecenoic acid + 0.0001 (7Z)-tetradecenoic acid + 0.0001 (9E)-tetradecenoic acid + 0.0001 (9Z,12Z,15Z,18Z)-TTA + 0.0001 (9Z,12Z,15Z,18Z,21Z)-TPA + 0.0001 10,13,16,19-docosatetraenoic acid + 0.0001 10,13,16-docosatriynoic acid + 0.0001 12,15,18,21-tetracosatetraenoic acid + 0.0001 13,16,19-docosatrienoic acid + 0.0001 7-palmitoleic acid + 0.0001 8,11-eicosadienoic acid + 0.0001 9-eicosenoic acid + 0.0001 9-heptadecylenic acid + 0.0001 adrenic acid + 0.0082 arachidonate + 0.0001 behenic acid + 0.0001 cerotic acid + 0.0001 cis-cetoleic acid + 0.0001 cis-erucic acid + 0.0001 cis-gondoic acid + 0.0001 cis-vaccenic acid + 0.0041 DHA + 0.002 dihomo-gamma-linolenate + 0.0001 DPA + 0.0001 eicosanoate + 0.0001 elaidate + 0.001 EPA + 0.0001 gamma-linolenate + 0.0001 henicosanoic acid + 0.0001 lauric acid + 0.0001 lignocerate + 0.1535 linoleate + 0.0092 linolenate + 0.0001 margaric acid + 0.0001 mead acid + 0.0338 myristic acid + 0.0001 nervonic acid + 0.0001 nonadecylic acid + 0.3837 oleate + 0.0001 omega-3-arachidonic acid + 0.3015 palmitate + 0.0522 palmitolate + 0.0001 pentadecylic acid + 0.0001 physeteric acid + 0.046 stearate + 0.0001 stearidonic acid + 0.0001 tricosanoic acid + 0.0001 tridecylic acid + 0.0001 ximenic acid | extracellular | - | - | - Closed in the default model.
MAR00013 | HDL -> 20 cholesterol + 160 cholesterol-ester pool + HDL remnant | extracellular | 3.1.1.34 | LPL | - Closed in the default model.
MAR00014 | LDL -> 680 cholesterol + 1515 cholesterol-ester pool + LDL remnant | extracellular | 3.1.1.34 | LPL | - Closed in the default model.
MAR00477 | 2 bile-PC pool + PC-LD pool + PE-LD pool -> phospholipids extracellular pool | extracellular | - | - | - Closed in the default model.
MAR01185 | 4(R)-hydroxy-dodec-(6Z)-enoate + CoA -> (2E)-dodecenoyl-CoA + H+ + O2 | mitochondria | - | - | -
MAR01227 | 4(S)-hydroxy-dodec-(6Z)-enoate + CoA -> (2E)-dodecenoyl-CoA + H+ + O2 | mitochondria | - | - | -
MAR05233 | HDL remnant -> 2 apoA1 + 30 H+ + 90 PC-LD pool + 25 PE-LD pool + 30 PS-LD pool + 75 SM pool | lysosome | - | - | - Closed in the default model.
MAR05234 | 2 apoA1 + 20 cholesterol + 160 cholesterol-ester pool + 30 H+ + 90 PC-LD pool + 25 PE-LD pool + 30 PS-LD pool + 75 SM pool -> HDL | endoplasmic reticulum | - | - | - Closed in the default model.
MAR05238 | LDL remnant -> 25 2-lysolecithin pool + apoB100 + 110 CDP-diacylglycerol-LD-PI pool + 220 H+ + 425 PC-LD pool + 30 PE-LD pool + 160 SM pool | lysosome | - | - | -
MAR05239 | 25 2-lysolecithin pool + apoB100 + 110 CDP-diacylglycerol-LD-PI pool + 680 cholesterol + 1515 cholesterol-ester pool + 220 H+ + 425 PC-LD pool + 30 PE-LD pool + 160 SM pool -> LDL | endoplasmic reticulum | - | - | - Closed in the default model.
MAR05243 | VLDL remnant -> 165 2-lysolecithin pool + apoB100 + 7 apoE + 500 cholesterol + 1645 cholesterol-ester pool + H+ + 2165 PC-LD pool + 185 PE-LD pool + PI pool + 755 SM pool | lysosome | - | - | - Closed in the default model.
MAR10037: cholesterol-ester pool formation and breakdown | cholesterol-ester pool <-> 0.0004 cholesterol-ester-10,13,16,19-docosa + 0.0004 cholesterol-ester-10,13,16-docosa + 0.0004 cholesterol-ester-10-hepta + 0.0004 cholesterol-ester-11,14,17-eico + 0.0004 cholesterol-ester-11,14-eicosa + 0.0004 cholesterol-ester-11-docose + 0.0004 cholesterol-ester-11-eico + 0.0004 cholesterol-ester-12,15,18,21-tetracosa + 0.0004 cholesterol-ester-13,16,19-doco + 0.0004 cholesterol-ester-13,16-docosa + 0.0004 cholesterol-ester-13-docose + 0.0004 cholesterol-ester-13-eicose + 0.0004 cholesterol-ester-13-octade + 0.0004 cholesterol-ester-15-tetra + 0.0278 cholesterol-ester-4,7,10,13,16,19-doco + 0.0038 cholesterol-ester-4,7,10,13,16-docosa + 0.0116 cholesterol-ester-5,8,11,14,17-eico + 0.0004 cholesterol-ester-5,8,11-eico + 0.0004 cholesterol-ester-5-tetra + 0.0004 cholesterol-ester-6,9,12,15,18,21-tetra + 0.0004 cholesterol-ester-6,9,12,15,18-tetraco + 0.0025 cholesterol-ester-6,9,12,15-octa + 0.0004 cholesterol-ester-6,9-octa + 0.0059 cholesterol-ester-7,10,13,16,19-docosa + 0.0014 cholesterol-ester-7,10,13,16-docosa + 0.0004 cholesterol-ester-7-hexa + 0.0004 cholesterol-ester-7-octade + 0.0004 cholesterol-ester-7-tetrade + 0.0115 cholesterol-ester-8,11,14,17-eico + 0.0004 cholesterol-ester-8,11-eico + 0.0004 cholesterol-ester-9,12,15,18,21-tetra + 0.0004 cholesterol-ester-9,12,15,18-tetraco + 0.0004 cholesterol-ester-9-eicose + 0.0004 cholesterol-ester-9-heptade + 0.0004 cholesterol-ester-9-octa + 0.0004 cholesterol-ester-9-tetrade + 0.1083 cholesterol-ester-arach + 0.025 cholesterol-ester-cis-vac + 0.0215 cholesterol-ester-dihomo-gamma + 0.0004 cholesterol-ester-docosa + 0.0004 cholesterol-ester-eico + 0.0029 cholesterol-ester-gamma-lin + 0.0004 cholesterol-ester-heneico + 0.0004 cholesterol-ester-hepta + 0.0004 cholesterol-ester-hexacosa + 0.0004 cholesterol-ester-hexecose + 0.0004 cholesterol-ester-laur + 0.1915 cholesterol-ester-lin + 0.0084 cholesterol-ester-linolen + 0.0133 cholesterol-ester-myrist + 0.0004 cholesterol-ester-nanode + 0.1545 cholesterol-ester-ol + 0.222 cholesterol-ester-palm + 0.0219 cholesterol-ester-palmn + 0.0004 cholesterol-ester-penta + 0.1498 cholesterol-ester-stea + 0.0004 cholesterol-ester-tetraco + 0.0004 cholesterol-ester-trico + 0.0004 cholesterol-ester-tridec | lysosome | - | - | -
MAR05244 | 165 2-lysolecithin pool + apoB100 + 7 apoE + 500 cholesterol + 1645 cholesterol-ester pool + H+ + 2165 PC-LD pool + 185 PE-LD pool + PI pool + 755 SM pool + 10385 TAG-VLDL pool -> VLDL | endoplasmic reticulum | - | - | - Closed in the default model.
MAR05247 | chylomicron remnant -> 2-lysolecithin pool + apoB48 + apoE + 2 cholesterol + 3 cholesterol-ester pool + 2 H+ + PC-LD pool + PE-LD pool + PI pool + PS-LD pool + SM pool + 90 TAG-chylomicron pool | lysosome | - | - | - Closed in the default model.
MAR09022 | TAG-extraction -> 0.5 TAG-chylomicron pool + 0.5 TAG-VLDL pool | extracellular | - | - | -
MAR10035: 1-acylglycerol-3-phosphate pool formation and breakdown | 1-acylglycerol-3P pool <-> 0.0004 1-acylglycerol-3P-10,13,16,19-doco + 0.0004 1-acylglycerol-3P-10,13,16-docosa + 0.0004 1-acylglycerol-3P-10-heptade + 0.0004 1-acylglycerol-3P-11,14,17-eico + 0.0004 1-acylglycerol-3P-11,14-eicosa + 0.0004 1-acylglycerol-3P-11-docose + 0.0004 1-acylglycerol-3P-11-eico + 0.0004 1-acylglycerol-3P-12,15,18,21-tetra + 0.0004 1-acylglycerol-3P-13,16,19-doco + 0.0004 1-acylglycerol-3P-13,16-docosa + 0.0004 1-acylglycerol-3P-13-docose + 0.0004 1-acylglycerol-3P-13-eicose + 0.0004 1-acylglycerol-3P-13-octade + 0.0004 1-acylglycerol-3P-15-tetra + 0.0278 1-acylglycerol-3P-4,7,10,13,16,19-doco + 0.0038 1-acylglycerol-3P-4,7,10,13,16-docosa + 0.0116 1-acylglycerol-3P-5,8,11,14,17-eico + 0.0004 1-acylglycerol-3P-5,8,11-eico + 0.0004 1-acylglycerol-3P-5-tetrade + 0.0004 1-acylglycerol-3P-6,9,12,15,18,21-tetra + 0.0004 1-acylglycerol-3P-6,9,12,15,18-tetraco + 0.0025 1-acylglycerol-3P-6,9,12,15-octa + 0.0004 1-acylglycerol-3P-6,9-octa + 0.0059 1-acylglycerol-3P-7,10,13,16,19-docosa + 0.0014 1-acylglycerol-3P-7,10,13,16-docosa + 0.0004 1-acylglycerol-3P-7-hexade + 0.0004 1-acylglycerol-3P-7-octade + 0.0004 1-acylglycerol-3P-7-tetrade + 0.0115 1-acylglycerol-3P-8,11,14,17-eico + 0.0004 1-acylglycerol-3P-8,11-eico + 0.0004 1-acylglycerol-3P-9,12,15,18,21-tetra + 0.0004 1-acylglycerol-3P-9,12,15,18-tetraco + 0.0004 1-acylglycerol-3P-9-eicose + 0.0004 1-acylglycerol-3P-9-heptade + 0.0004 1-acylglycerol-3P-9-octade + 0.0004 1-acylglycerol-3P-9-tetrade + 0.1083 1-acylglycerol-3P-arach + 0.025 1-acylglycerol-3P-cis-vac + 0.0215 1-acylglycerol-3P-dihomo-gamma + 0.0004 1-acylglycerol-3P-docosa + 0.0004 1-acylglycerol-3P-eico + 0.0029 1-acylglycerol-3P-gamma-lin + 0.0004 1-acylglycerol-3P-heneico + 0.0004 1-acylglycerol-3P-heptade + 0.0004 1-acylglycerol-3P-hexacosa + 0.0004 1-acylglycerol-3P-hexecose + 0.0004 1-acylglycerol-3P-laur + 0.1915 1-acylglycerol-3P-lin + 0.0084 1-acylglycerol-3P-linolen + 0.0133 1-acylglycerol-3P-myrist + 0.0004 1-acylglycerol-3P-nanode + 0.1545 1-acylglycerol-3P-ol + 0.222 1-acylglycerol-3P-palm + 0.0219 1-acylglycerol-3P-palmn + 0.0004 1-acylglycerol-3P-pentade + 0.1498 1-acylglycerol-3P-stea + 0.0004 1-acylglycerol-3P-tetraco + 0.0004 1-acylglycerol-3P-trico + 0.0004 1-acylglycerol-3P-tridec | cytosol | - | - | -
MAR00561 | 0.0001 1-acylglycerol-3P-10,13,16,19-doco + 0.0001 1-acylglycerol-3P-10,13,16-docosa + 0.0001 1-acylglycerol-3P-10-heptade + 0.0001 1-acylglycerol-3P-11,14,17-eico + 0.0001 1-acylglycerol-3P-11,14-eicosa + 0.0001 1-acylglycerol-3P-11-docose + 0.0001 1-acylglycerol-3P-11-eico + 0.0001 1-acylglycerol-3P-12,15,18,21-tetra + 0.0001 1-acylglycerol-3P-13,16,19-doco + 0.0001 1-acylglycerol-3P-13,16-docosa + 0.0001 1-acylglycerol-3P-13-docose + 0.0001 1-acylglycerol-3P-13-eicose + 0.0001 1-acylglycerol-3P-13-octade + 0.0001 1-acylglycerol-3P-15-tetra + 0.0081 1-acylglycerol-3P-4,7,10,13,16,19-doco + 0.0016 1-acylglycerol-3P-4,7,10,13,16-docosa + 0.0003 1-acylglycerol-3P-5,8,11,14,17-eico + 0.0001 1-acylglycerol-3P-5,8,11-eico + 0.0001 1-acylglycerol-3P-5-tetrade + 0.0001 1-acylglycerol-3P-6,9,12,15,18,21-tetra + 0.0001 1-acylglycerol-3P-6,9,12,15,18-tetraco + 0.0025 1-acylglycerol-3P-6,9,12,15-octa + 0.0001 1-acylglycerol-3P-6,9-octa + 0.0018 1-acylglycerol-3P-7,10,13,16,19-docosa + 0.0032 1-acylglycerol-3P-7,10,13,16-docosa + 0.0229 1-acylglycerol-3P-7-hexade + 0.0001 1-acylglycerol-3P-7-octade + 0.0001 1-acylglycerol-3P-7-tetrade + 0.0001 1-acylglycerol-3P-8,11,14,17-eico + 0.0001 1-acylglycerol-3P-8,11-eico + 0.0001 1-acylglycerol-3P-9,12,15,18,21-tetra + 0.0001 1-acylglycerol-3P-9,12,15,18-tetraco + 0.0001 1-acylglycerol-3P-9-eicose + 0.0001 1-acylglycerol-3P-9-heptade + 0.0001 1-acylglycerol-3P-9-octade + 0.0001 1-acylglycerol-3P-9-tetrade + 0.0521 1-acylglycerol-3P-arach + 0.0217 1-acylglycerol-3P-cis-vac + 0.0023 1-acylglycerol-3P-dihomo-gamma + 0.0001 1-acylglycerol-3P-docosa + 0.0001 1-acylglycerol-3P-eico + 0.003 1-acylglycerol-3P-gamma-lin + 0.0001 1-acylglycerol-3P-heneico + 0.0001 1-acylglycerol-3P-heptade + 0.0001 1-acylglycerol-3P-hexacosa + 0.0001 1-acylglycerol-3P-hexecose + 0.0001 1-acylglycerol-3P-laur + 0.281 1-acylglycerol-3P-lin + 0.0119 1-acylglycerol-3P-linolen + 0.0024 1-acylglycerol-3P-myrist + 0.0001 1-acylglycerol-3P-nanode + 0.4226 1-acylglycerol-3P-ol + 0.12 1-acylglycerol-3P-palm + 0.0001 1-acylglycerol-3P-palmn + 0.0001 1-acylglycerol-3P-pentade + 0.0384 1-acylglycerol-3P-stea + 0.0001 1-acylglycerol-3P-tetraco + 0.0001 1-acylglycerol-3P-trico + 0.0001 1-acylglycerol-3P-tridec -> 1-acylglycerol-3P-bile-PC pool | cytosol | - | - | 3111757
MAR10036: acyl-CoA pool formation and breakdown | acyl-CoA pool -> 0.0004 (10Z)-heptadecenoyl-CoA + 0.0004 (11Z)-docosenoyl-CoA + 0.0004 (11Z)-eicosenoyl-CoA + 0.0004 (11Z,14Z)-eicosadienoyl-CoA + 0.0004 (11Z,14Z,17Z)-eicosatrienoyl-CoA + 0.0004 (13Z)-docosenoyl-CoA + 0.0004 (13Z)-eicosenoyl-CoA + 0.0004 (13Z)-octadecenoyl-CoA + 0.0004 (13Z,16Z)-docosadienoyl-CoA + 0.0004 (15Z)-tetracosenoyl-CoA + 0.0038 (4Z,7Z,10Z,13Z,16Z)-docosapentaenoyl-CoA + 0.0278 (4Z,7Z,10Z,13Z,16Z,19Z)-docosahexaenoyl-CoA + 0.0004 (5Z,8Z,11Z)-eicosatrienoyl-CoA + 0.0116 (5Z,8Z,11Z,14Z,17Z)-eicosapentaenoyl-CoA + 0.0004 (6Z,9Z)-octadecadienoyl-CoA + 0.0025 (6Z,9Z,12Z,15Z)-octadecatetraenoyl-CoA + 0.0004 (6Z,9Z,12Z,15Z,18Z)-tetracosapentaenoyl-CoA + 0.0004 (6Z,9Z,12Z,15Z,18Z,21Z)-tetracosahexaenoyl-CoA + 0.0004 (7Z)-octadecenoyl-CoA + 0.0004 (7Z)-tetradecenoyl-CoA + 0.0014 (7Z,10Z,13Z,16Z)-docosatetraenoyl-CoA + 0.0059 (7Z,10Z,13Z,16Z,19Z)-docosapentaenoyl-CoA + 0.0004 (8Z,11Z)-eicosadienoyl-CoA + 0.0115 (8Z,11Z,14Z,17Z)-eicosatetraenoyl-CoA + 0.0004 (9E)-octadecenoyl-CoA + 0.0004 (9E)-tetradecenoyl-CoA + 0.0004 (9Z,12Z,15Z,18Z)-tetracosatetraenoyl-CoA + 0.0004 (9Z,12Z,15Z,18Z,21Z)-tetracosapentaenoyl-CoA + 0.0004 10,13,16,19-docosatetraenoyl-CoA + 0.0004 10,13,16-docosatrienoyl-CoA + 0.0004 12,15,18,21-tetracosatetraenoyl-CoA + 0.0004 13,16,19-docosatrienoyl-CoA + 0.0004 5-tetradecenoyl-CoA + 0.0004 7-hexadecenoyl-CoA + 0.0004 9-eicosenoyl-CoA + 0.0004 9-heptadecenoyl-CoA + 0.1083 arachidonyl-CoA + 0.025 cis-vaccenoyl-CoA + 0.0215 dihomo-gamma-linolenoyl-CoA + 0.0004 docosanoyl-CoA + 0.0004 eicosanoyl-CoA + 0.0029 gamma-linolenoyl-CoA + 0.0004 heneicosanoyl-CoA + 0.0004 heptadecanoyl-CoA + 0.0004 hexacosanoyl-CoA + 0.0004 hexacosenoyl-CoA + 0.0004 lauroyl-CoA + 0.0084 linolenoyl-CoA + 0.1915 linoleoyl-CoA + 0.0133 myristoyl-CoA + 0.0004 nonadecanoyl-CoA + 0.1545 oleoyl-CoA + 0.0219 palmitoleoyl-CoA + 0.222 palmitoyl-CoA + 0.0004 pentadecanoyl-CoA + 0.1498 stearoyl-CoA + 0.0004 tetracosanoyl-CoA + 0.0004 tricosanoyl-CoA + 0.0004 tridecanoyl-CoA | cytosol | - | - | - Closed in the default model.
MAR00553 | 0.0001 (10Z)-heptadecenoyl-CoA + 0.0001 (11Z)-docosenoyl-CoA + 0.0001 (11Z)-eicosenoyl-CoA + 0.0001 (11Z,14Z)-eicosadienoyl-CoA + 0.0001 (11Z,14Z,17Z)-eicosatrienoyl-CoA + 0.0001 (13Z)-docosenoyl-CoA + 0.0001 (13Z)-eicosenoyl-CoA + 0.0001 (13Z)-octadecenoyl-CoA + 0.0001 (13Z,16Z)-docosadienoyl-CoA + 0.0001 (15Z)-tetracosenoyl-CoA + 0.0016 (4Z,7Z,10Z,13Z,16Z)-docosapentaenoyl-CoA + 0.0081 (4Z,7Z,10Z,13Z,16Z,19Z)-docosahexaenoyl-CoA + 0.0001 (5Z,8Z,11Z)-eicosatrienoyl-CoA + 0.0003 (5Z,8Z,11Z,14Z,17Z)-eicosapentaenoyl-CoA + 0.0001 (6Z,9Z)-octadecadienoyl-CoA + 0.0025 (6Z,9Z,12Z,15Z)-octadecatetraenoyl-CoA + 0.0001 (6Z,9Z,12Z,15Z,18Z)-tetracosapentaenoyl-CoA + 0.0001 (6Z,9Z,12Z,15Z,18Z,21Z)-tetracosahexaenoyl-CoA + 0.0001 (7Z)-octadecenoyl-CoA + 0.0001 (7Z)-tetradecenoyl-CoA + 0.0032 (7Z,10Z,13Z,16Z)-docosatetraenoyl-CoA + 0.0018 (7Z,10Z,13Z,16Z,19Z)-docosapentaenoyl-CoA + 0.0001 (8Z,11Z)-eicosadienoyl-CoA + 0.0001 (8Z,11Z,14Z,17Z)-eicosatetraenoyl-CoA + 0.0001 (9E)-octadecenoyl-CoA + 0.0001 (9E)-tetradecenoyl-CoA + 0.0001 (9Z,12Z,15Z,18Z)-tetracosatetraenoyl-CoA + 0.0001 (9Z,12Z,15Z,18Z,21Z)-tetracosapentaenoyl-CoA + 0.0001 10,13,16,19-docosatetraenoyl-CoA + 0.0001 10,13,16-docosatrienoyl-CoA + 0.0001 12,15,18,21-tetracosatetraenoyl-CoA + 0.0001 13,16,19-docosatrienoyl-CoA + 0.0001 5-tetradecenoyl-CoA + 0.0229 7-hexadecenoyl-CoA + 0.0001 9-eicosenoyl-CoA + 0.0001 9-heptadecenoyl-CoA + 0.0521 arachidonyl-CoA + 0.0217 cis-vaccenoyl-CoA + 0.0023 dihomo-gamma-linolenoyl-CoA + 0.0001 docosanoyl-CoA + 0.0001 eicosanoyl-CoA + 0.003 gamma-linolenoyl-CoA + 0.0001 heneicosanoyl-CoA + 0.0001 heptadecanoyl-CoA + 0.0001 hexacosanoyl-CoA + 0.0001 hexacosenoyl-CoA + 0.0001 lauroyl-CoA + 0.0119 linolenoyl-CoA + 0.281 linoleoyl-CoA + 0.0024 myristoyl-CoA + 0.0001 nonadecanoyl-CoA + 0.4226 oleoyl-CoA + 0.0001 palmitoleoyl-CoA + 0.12 palmitoyl-CoA + 0.0001 pentadecanoyl-CoA + 0.0384 stearoyl-CoA + 0.0001 tetracosanoyl-CoA + 0.0001 tricosanoyl-CoA + 0.0001 tridecanoyl-CoA -> acyl-CoA-bile-PC pool | cytosol | - | - | 3111757
MAR10038: cholesterol-ester pool formation and breakdown | cholesterol-ester pool <-> 0.0004 cholesterol-ester-10,13,16,19-docosa + 0.0004 cholesterol-ester-10,13,16-docosa + 0.0004 cholesterol-ester-10-hepta + 0.0004 cholesterol-ester-11,14,17-eico + 0.0004 cholesterol-ester-11,14-eicosa + 0.0004 cholesterol-ester-11-docose + 0.0004 cholesterol-ester-11-eico + 0.0004 cholesterol-ester-12,15,18,21-tetracosa + 0.0004 cholesterol-ester-13,16,19-doco + 0.0004 cholesterol-ester-13,16-docosa + 0.0004 cholesterol-ester-13-docose + 0.0004 cholesterol-ester-13-eicose + 0.0004 cholesterol-ester-13-octade + 0.0004 cholesterol-ester-15-tetra + 0.0278 cholesterol-ester-4,7,10,13,16,19-doco + 0.0038 cholesterol-ester-4,7,10,13,16-docosa + 0.0116 cholesterol-ester-5,8,11,14,17-eico + 0.0004 cholesterol-ester-5,8,11-eico + 0.0004 cholesterol-ester-5-tetra + 0.0004 cholesterol-ester-6,9,12,15,18,21-tetra + 0.0004 cholesterol-ester-6,9,12,15,18-tetraco + 0.0025 cholesterol-ester-6,9,12,15-octa + 0.0004 cholesterol-ester-6,9-octa + 0.0059 cholesterol-ester-7,10,13,16,19-docosa + 0.0014 cholesterol-ester-7,10,13,16-docosa + 0.0004 cholesterol-ester-7-hexa + 0.0004 cholesterol-ester-7-octade + 0.0004 cholesterol-ester-7-tetrade + 0.0115 cholesterol-ester-8,11,14,17-eico + 0.0004 cholesterol-ester-8,11-eico + 0.0004 cholesterol-ester-9,12,15,18,21-tetra + 0.0004 cholesterol-ester-9,12,15,18-tetraco + 0.0004 cholesterol-ester-9-eicose + 0.0004 cholesterol-ester-9-heptade + 0.0004 cholesterol-ester-9-octa + 0.0004 cholesterol-ester-9-tetrade + 0.1083 cholesterol-ester-arach + 0.025 cholesterol-ester-cis-vac + 0.0215 cholesterol-ester-dihomo-gamma + 0.0004 cholesterol-ester-docosa + 0.0004 cholesterol-ester-eico + 0.0029 cholesterol-ester-gamma-lin + 0.0004 cholesterol-ester-heneico + 0.0004 cholesterol-ester-hepta + 0.0004 cholesterol-ester-hexacosa + 0.0004 cholesterol-ester-hexecose + 0.0004 cholesterol-ester-laur + 0.1915 cholesterol-ester-lin + 0.0084 cholesterol-ester-linolen + 0.0133 cholesterol-ester-myrist + 0.0004 cholesterol-ester-nanode + 0.1545 cholesterol-ester-ol + 0.222 cholesterol-ester-palm + 0.0219 cholesterol-ester-palmn + 0.0004 cholesterol-ester-penta + 0.1498 cholesterol-ester-stea + 0.0004 cholesterol-ester-tetraco + 0.0004 cholesterol-ester-trico + 0.0004 cholesterol-ester-tridec | endoplasmic reticulum | - | - | -
MAR00031 | 0.19 1,2-diacylglycerol-LD-TAG pool + 0.0014 1-acyl-PE pool + 0.0024 1-radyl-2-acyl-sn-glycero-3-phosphocholine + 0.0006 2-lysolecithin pool + 0.005 cholesterol + 0.34 cholesterol-ester pool + 0.0008 O-1-alk-1-enyl-2-acyl-sn-glycero-3-phosphoethanolamine + 0.0092 PC-LD pool + 0.0034 PE-LD pool + 0.0016 PI pool + 0.0002 PS-LD pool + 0.0004 SM pool + 0.44 TAG-LD pool + 0.005 fatty acid pool -> lipid droplet | cytosol | - | PLIN3 or FITM1 or PLIN2 or PLIN1 or PLIN4 or BSCL2 or CIDEA or FITM2 | - Closed in the default model.
MAR00032 | lipid droplet -> 0.19 1,2-diacylglycerol-LD-TAG pool + 0.0014 1-acyl-PE pool + 0.0024 1-radyl-2-acyl-sn-glycero-3-phosphocholine + 0.0006 2-lysolecithin pool + 0.005 cholesterol + 0.34 cholesterol-ester pool + 0.0008 O-1-alk-1-enyl-2-acyl-sn-glycero-3-phosphoethanolamine + 0.0092 PC-LD pool + 0.0034 PE-LD pool + 0.0016 PI pool + 0.0002 PS-LD pool + 0.0004 SM pool + 0.44 TAG-LD pool + 0.005 fatty acid pool | cytosol | - | PRKACA or PRKACB or PRKACG or FABP4 or PPP1CA or PPP1CC or PPP1CB | - Closed in the default model.
MAR10033: Fatty acid pool formation and breakdown | fatty acid pool <-> 0.0004 (10Z)-heptadecenoic acid + 0.0004 (11Z,14Z)-eicosadienoic acid + 0.0004 (11Z,14Z,17Z)-eicosatrienoic acid + 0.0004 (13Z)-eicosenoic acid + 0.0004 (13Z)-octadecenoic acid + 0.0004 (13Z,16Z)-docosadienoic acid + 0.0038 (4Z,7Z,10Z,13Z,16Z)-DPA + 0.0004 (6Z,9Z)-octadecadienoic acid + 0.0004 (6Z,9Z,12Z,15Z,18Z)-TPA + 0.0004 (6Z,9Z,12Z,15Z,18Z,21Z)-THA + 0.0004 (7Z)-octadecenoic acid + 0.0004 (7Z)-tetradecenoic acid + 0.0004 (9E)-tetradecenoic acid + 0.0004 (9Z,12Z,15Z,18Z)-TTA + 0.0004 (9Z,12Z,15Z,18Z,21Z)-TPA + 0.0004 10,13,16,19-docosatetraenoic acid + 0.0004 10,13,16-docosatriynoic acid + 0.0004 12,15,18,21-tetracosatetraenoic acid + 0.0004 13,16,19-docosatrienoic acid + 0.0004 7-palmitoleic acid + 0.0004 8,11-eicosadienoic acid + 0.0004 9-eicosenoic acid + 0.0004 9-heptadecylenic acid + 0.0014 adrenic acid + 0.1083 arachidonate + 0.0004 behenic acid + 0.0004 cerotic acid + 0.0004 cis-cetoleic acid + 0.0004 cis-erucic acid + 0.0004 cis-gondoic acid + 0.025 cis-vaccenic acid + 0.0278 DHA + 0.0215 dihomo-gamma-linolenate + 0.0059 DPA + 0.0004 eicosanoate + 0.0004 elaidate + 0.0116 EPA + 0.0029 gamma-linolenate + 0.0004 henicosanoic acid + 0.0004 lauric acid + 0.0004 lignocerate + 0.1915 linoleate + 0.0084 linolenate + 0.0004 margaric acid + 0.0004 mead acid + 0.0133 myristic acid + 0.0004 nervonic acid + 0.0004 nonadecylic acid + 0.1545 oleate + 0.0115 omega-3-arachidonic acid + 0.222 palmitate + 0.0219 palmitolate + 0.0004 pentadecylic acid + 0.0004 physeteric acid + 0.1498 stearate + 0.0025 stearidonic acid + 0.0004 tricosanoic acid + 0.0004 tridecylic acid + 0.0004 ximenic acid | cytosol | - | - | -